One subsystem of EMBL GEMs Aerococcus christensenii CCUG28831, a genome-scale metabolic model of Aerococcus christensenii CCUG28831: 11 reactions and 10 genes.
The model file names no subsystems; reactions are grouped by the subsystem or pathway that their identifiers have in BiGG, VMH, KEGG or MetaCyc, so a group may be only a fragment of its pathway.

- Cys-Gly + H2O -> L-Cysteine + Glycine in the cytosol. Alanyl aminopeptidase (cys-gly) (EC 3.4.13.18), encoded by AWM71_RS02285 [WP_060776477_1] or AWM71_RS06540 [WP_060777200_1] or AWM71_RS06885 [WP_060777258_1].
- O-Acetyl-L-serine + Reduced thioredoxin + Thiosulfate <-> Acetate + L-Cysteine + H+ + Sulfite + Oxidized thioredoxin in the cytosol. Cysteine synthase  Thiosulfate (EC 2.5.1.47, 2.5.1.49, 4.2.99.8), encoded by cysK [WP_060776624_1].
- L-Cysteine -> L-Alanine + Sulfur in the cytosol. Cysteine desulfurase, encoded by AWM71_RS06885 [WP_060777258_1].
- ATP + GTP + H2O + Sulfate -> Adenosine 5'-phosphosulfate + GDP + Phosphate + Diphosphate in the cytosol. Sulfate adenyltransferase (EC 2.7.7.4), encoded by tuf [WP_060776838_1].
- Adenosine 5'-phosphosulfate + ATP -> ADP + H+ + 3'-Phosphoadenylyl sulfate in the cytosol. Adenylyl-sulfate kinase (EC 2.7.1.25), encoded by AWM71_RS01920 [WP_060776407_1].
- 3'-Phosphoadenylyl sulfate + Reduced thioredoxin -> 2 H+ + Adenosine 3',5'-bisphosphate + Sulfite + Oxidized thioredoxin in the cytosol. Phosphoadenylyl-sulfate reductase (thioredoxin) (EC 1.8.4.8), encoded by AWM71_RS03510 [WP_060776678_1].
- H2O + Adenosine 3',5'-bisphosphate -> AMP + Phosphate in the cytosol. 3',5'-bisphosphate nucleotidase (EC 3.1.3.7), no gene assigned.
- Acetyl-CoA + L-Serine <-> O-Acetyl-L-serine + CoA in the cytosol. Serine O-acetyltransferase (EC 2.3.1.30), encoded by epsC [WP_082632789_1] or AWM71_RS03185 [WP_082632791_1].
- O-Acetyl-L-serine + Hydrogen sulfide -> Acetate + L-Cysteine + H+ in the cytosol. Cysteine synthase (EC 2.5.1.65), encoded by cysK [WP_060776624_1].
- O-Acetyl-L-serine + Hydrogen sulfide -> Acetate + L-Cysteine in the cytosol. Cysteine synthase (EC 2.5.1.47, 2.5.1.65), encoded by cysK [WP_060776624_1].
- O-Acetyl-L-serine + Thiosulfate -> Acetate + S-Sulfo-L-cysteine in the cytosol. O-acetyl-L-serine sulfhydrylase (EC 2.5.1.47), encoded by cysK [WP_060776624_1] or rho [WP_060776803_1].

Genes: AWM71_RS01920, cysK, AWM71_RS02285, AWM71_RS06540, AWM71_RS06885, AWM71_RS03510, tuf, epsC, AWM71_RS03185, rho

Subsystem: Cysteine Metabolism